iECBD_1354 (pascalaldo/bigg_models_data): Transport, periplasmatic
Organism: an organism or community that the file does not name
6 reactions and 1 gene.
The model file names no subsystems; reactions are grouped by the subsystem or pathway that their identifiers have in BiGG, VMH, KEGG or MetaCyc, so a group may be only a fragment of its pathway.

1. L-alanine reversible transport via proton symport (periplasm) (ALAt2rpp)
   L-Alanine [periplasm] + H+ [periplasm] <=> L-Alanine [cytosol] + H+ [cytosol]

2. L-aspartate transport in via proton symport (periplasm) reversible (ASPt2rpp)
   L-Aspartate [periplasm] + H+ [periplasm] <=> L-Aspartate [cytosol] + H+ [cytosol]

3. glycine reversible transport via proton symport (periplasm) (GLYt2rpp)
   Glycine [periplasm] + H+ [periplasm] <=> Glycine [cytosol] + H+ [cytosol]

4. uracil transport in via proton symport, reversible (periplasm) (URAt2rpp)
   H+ [periplasm] + Uracil [periplasm] <=> H+ [cytosol] + Uracil [cytosol]
   Genes: ECBD_2588

5. uridine transport in via proton symport; reversible (periplasm) (URIt2rpp)
   H+ [periplasm] + Uridine [periplasm] <=> H+ [cytosol] + Uridine [cytosol]

6. cytidine transport in via proton symport; reversible (periplasm) (CYTDt2rpp)
   Cytidine [periplasm] + H+ [periplasm] <=> Cytidine [cytosol] + H+ [cytosol]